Comamonas testosteroni S28 (Dengtongchu/Genome-metabolic-model): Stickland Reaction
Organism: Comamonas testosteroni
3 reactions and 1 gene.
The model file names no subsystems; reactions are grouped by the subsystem or pathway that their identifiers have in BiGG, VMH, KEGG or MetaCyc, so a group may be only a fragment of its pathway.

1. Branched-chain-amino-acid transaminase (ILETA2)
   (S)-3-Methyl-2-oxopentanoate + L-Glutamate ⇌ 2-Oxoglutarate + L-Isoleucine  (cytosol)
   Genes: NODE_3_length_556837_cov_78_686159_144

2. OIVD2E
   (S)-3-Methyl-2-oxopentanoate + CoA + 4 H+ + NAD+ → CO2 + 2-methylbutanoyl-CoA + NADH  (cytosol)

3. VOR2bE
   3-Methyl-2-oxobutanoate + CoA + Oxidized ferredoxin → CO2 + Reduced ferredoxin + H+ + Isobutyryl-CoA  (cytosol)